# Arginine biosynthesis - Pseudoalteromonas sp. Xi13
KEGG pathway pxsi00220
Organism: Pseudoalteromonas sp. Xi13 (Prokaryotes > Bacteria > other Gammaproteobacteria > Pseudoalteromonas)
Derived from the reference map by orthology, which does not show that the pathway is active here.
Only part of this genome's gene assignments is listed here.
Class: Metabolism > Amino acid metabolism

[Reactions]
- N-Acetyl-L-glutamate => N-Acetyl-L-glutamate 5-phosphate. ATP + N-Acetyl-L-glutamate <=> ADP + N-Acetyl-L-glutamate 5-phosphate (R02649, EC 2.7.2.8). Catalysed by acetylglutamate kinase: argB (EJ103_04025).
- N-Acetyl-L-citrulline => L-Citrulline. N-Acetyl-L-citrulline + H2O <=> Acetate + L-Citrulline (R09107, EC 3.5.1.16). Catalysed by acetylornithine deacetylase: EJ103_04015.
- N-Acetylornithine => L-Ornithine. N-Acetylornithine + H2O <=> Acetate + L-Ornithine (R00669, EC 3.5.1.16). Catalysed by acetylornithine deacetylase: EJ103_04015.
- 2-Oxoglutarate => L-Glutamate. L-Aspartate + 2-Oxoglutarate <=> Oxaloacetate + L-Glutamate (R00355, EC 2.6.1.1). Catalysed by aspartate aminotransferase: EJ103_05050.

[Modules complete in this genome]
- Ornithine biosynthesis, glutamate => ornithine (M00028)
